One subsystem of Generated by homology with MetaCyc database (JunGeng/Microbiota-D3), a genome-scale metabolic model of Dorea formicigenerans ATCC 27755: 3 reactions and 3 genes.

1. tRNA-guanine transglycosylase, EC 2.4.2.29
   preQ1 + 16S rRNA guanine -> guanine + a 7-aminomethyl-7-deazaguanine at position 34 of a tRNA containing GUN anticodon  (system)
   Genes: tgt
   Rhea 24105; KEGG R10209

2. tRNA preQ134 S-adenosylmethionine ribosyltransferase-isomerase, EC 2.4.99.17
   S-Adenosyl-L-methionine + a 7-aminomethyl-7-deazaguanine at position 34 of a tRNA containing GUN anticodon -> adenine + L-methionine + H+ + a tRNA epoxyqueuosine  (system)
   Genes: queA
   Rhea 32156

3. epoxyqueuosine reductase, EC 1.17.99.6
   A(H2) + a tRNA epoxyqueuosine -> an oxidized electron carrier + H2O + a queuosine34 in tRNA  (system)
   Genes: NQ560_RS07125

Subsystem: queuosine biosynthesis